. (ModelSEED/MicrobiomeNotebooks): Glycolysis / Gluconeogenesis
Organism: [Clostridium] hylemonae DSM 15053
16 reactions and 46 genes.
The model file names no subsystems; reactions are grouped by the subsystem or pathway that their identifiers have in BiGG, VMH, KEGG or MetaCyc, so a group may be only a fragment of its pathway.

reaction | equation | compartment | EC | gene rule | PMID
rxn00247_c0: ATP:oxaloacetate carboxy-lyase (transphosphorylating;phosphoenolpyruvate-forming) | ATP + Oxaloacetate => ADP + CO2 + Phosphoenolpyruvate | cytosol | 4.1.1.49 | CNBDFB_12890 | -
rxn00148_c0: ATP:pyruvate 2-O-phosphotransferase | ADP + Phosphoenolpyruvate + H+ => ATP + Pyruvate | cytosol | 2.7.1.40 | CNBDFB_07895 or CNBDFB_13335 | -
rxn00499_c0: (S)-Lactate:NAD+ oxidoreductase | NAD + L-Lactate <=> NADH + Pyruvate + H+ | cytosol | 1.1.1.27 | CNBDFB_04755 or CNBDFB_04755 | -
rxn00011_c0: pyruvate:thiamin diphosphate acetaldehydetransferase (decarboxylating) | Pyruvate + TPP + H+ => CO2 + 2-Hydroxyethyl-ThPP | cytosol | 1.2.4.1, 2.2.1.6, 4.1.1.1 | CNBDFB_07390 or CNBDFB_10550 or CNBDFB_05865 or CNBDFB_06945 or CNBDFB_10555 | -
rxn13974_c0: pyruvate:ferredoxin 2-oxidoreductase (CoA-acetylating) | CoA + Pyruvate + 2 Oxidizedferredoxin => CO2 + Acetyl-CoA + H+ + 2 Reducedferredoxin | cytosol | 1.2.7.-, 1.2.7.1 | CNBDFB_09915 and CNBDFB_09920 and CNBDFB_09925 and CNBDFB_09910 | -
rxn00172_c0: Acetate:CoA ligase (ADP-forming) | ADP + Phosphate + Acetyl-CoA => ATP + CoA + Acetate | cytosol | 6.2.1.13 | CNBDFB_09900 or CNBDFB_09905 | -
rxn00459_c0: 2-phospho-D-glycerate hydro-lyase (phosphoenolpyruvate-forming) | 2-Phospho-D-glycerate <=> H2O + Phosphoenolpyruvate | cytosol | 4.2.1.11 | CNBDFB_04020 | -
rxn00781_c0: D-Glyceraldehyde-3-phosphate:NAD+ oxidoreductase(phosphorylating) | NAD + Phosphate + Glyceraldehyde3-phosphate <=> NADH + H+ + 1,3-Bisphospho-D-glycerate | cytosol | 1.2.1.12, 1.2.1.59 | CNBDFB_07865 | -
rxn01100_c0: ATP:3-phospho-D-glycerate 1-phosphotransferase | ATP + 3-Phosphoglycerate <=> ADP + 1,3-Bisphospho-D-glycerate | cytosol | 2.7.2.3 | CNBDFB_07870 | -
rxn00747_c0: D-glyceraldehyde-3-phosphate aldose-ketose-isomerase | Glyceraldehyde3-phosphate <=> Glycerone-phosphate | cytosol | 5.3.1.1 | CNBDFB_05470 or CNBDFB_07875 or CNBDFB_15155 | -
rxn01871_c0: acetyl-CoA:enzyme N6-(dihydrolipoyl)lysine S-acetyltransferase | CoA + S-Acetyldihydrolipoamide => Acetyl-CoA + Dihydrolipoamide | cytosol | 2.3.1.12 | CNBDFB_15190 | -
rxn01106_c0: 2-Phospho-D-glycerate 2,3-phosphomutase | 2-Phospho-D-glycerate <=> 3-Phosphoglycerate | cytosol | 5.4.2.1, 5.4.2.11, 5.4.2.12 | CNBDFB_07880 | -
rxn00543_c0: Ethanol:NAD+ oxidoreductase | NAD + Ethanol <=> NADH + H+ + Acetaldehyde | cytosol | 1.1.1.1, 1.1.1.71 | CNBDFB_00205 or CNBDFB_01090 or CNBDFB_02470 or CNBDFB_02475 or CNBDFB_04015 or CNBDFB_05260 or CNBDFB_05265 or CNBDFB_06145 or CNBDFB_12950 or CNBDFB_13600 or CNBDFB_13615 or CNBDFB_15055 or CNBDFB_15085 or CNBDFB_15100 or CNBDFB_15230 or CNBDFB_15495 or CNBDFB_15605 or CNBDFB_15780 | -
rxn00506_c0: Acetaldehyde:NAD+ oxidoreductase | H2O + NAD + Acetaldehyde => NADH + Acetate + 2 H+ | cytosol | 1.2.1.3, 1.2.1.5 | CNBDFB_06145 or CNBDFB_12945 | -
rxn01171_c0: D-glucose 1-epimerase | D-Glucose <=> beta-D-Glucose | cytosol | 5.1.3.3 | CNBDFB_00150 or CNBDFB_01890 or CNBDFB_10995 | -
rxn15249_c0: ATP:alpha-D-glucose 6-phosphotransferase | ATP + ALPHA-D-GLUCOSE <=> ADP + H+ + 6-O-phosphonato-alpha-D-glucopyranose | cytosol | 2.7.1.1, 2.7.1.2 | CNBDFB_11790 | -

Genes: CNBDFB_12890, CNBDFB_09900, CNBDFB_09905, CNBDFB_07895, CNBDFB_13335, CNBDFB_07865, CNBDFB_06145, CNBDFB_12945, CNBDFB_04755, CNBDFB_05470, CNBDFB_07875, CNBDFB_15155, CNBDFB_15190, CNBDFB_07870, CNBDFB_07880, CNBDFB_00205, CNBDFB_01090, CNBDFB_02470, CNBDFB_02475, CNBDFB_04015, CNBDFB_05260, CNBDFB_05265, CNBDFB_12950, CNBDFB_13600, CNBDFB_13615, CNBDFB_15055, CNBDFB_15085, CNBDFB_15100, CNBDFB_15230, CNBDFB_15495, CNBDFB_15605, CNBDFB_15780, CNBDFB_07390, CNBDFB_10550, CNBDFB_05865, CNBDFB_06945, CNBDFB_10555, CNBDFB_04020, CNBDFB_00150, CNBDFB_01890, CNBDFB_10995, CNBDFB_09915, CNBDFB_09920, CNBDFB_09925, CNBDFB_09910, CNBDFB_11790